beta-Alanine metabolism in Kluyvera ascorbata ATCC 33433
Subsystem of Kluyvera_ascorbata_ATCC_33433 (opencobra/cobratoolbox), a genome-scale metabolic model of Kluyvera ascorbata ATCC 33433. It holds 4 reactions and 8 genes.

- H2O + NAD+ + 4-Aminobutanal → 2 H+ + NADH + 4-Aminobutanoate in the cytosol. Aminobutyraldehyde dehydrogenase (EC 1.2.1.-, 1.2.1.19, 1.2.1.3), encoded by (g.241367.CDS.355 or g.241367.CDS.1844) or (g.241367.CDS.3433 or g.241367.CDS.3622) or (g.241367.CDS.1883 or g.241367.CDS.658) or g.241367.CDS.1215.
- H2O + NADP+ + 4-Aminobutanal ⇌ 2 H+ + NADPH + 4-Aminobutanoate in the cytosol. 4-Aminobutyraldehyde:nad[c]+ oxidoreductase, encoded by g.241367.CDS.1844 or g.241367.CDS.355.
- H+ + L-aspartate(1-) → CO2 + beta-alanine in the cytosol. aspartate 1-decarboxylase (EC 4.1.1.11, 4.1.1.15), encoded by g.241367.CDS.114.
- H2O + NAD+ + beta-Aminopropion aldehyde → 2 H+ + NADH + beta-alanine in the cytosol. beta-Aminopropion aldehyde:NAD+ oxidoreductase, encoded by (g.241367.CDS.1844 or g.241367.CDS.355) or g.241367.CDS.1215.